Cysteine and methionine metabolism - Helicobacter pylori Rif2
KEGG pathway hei00270
Organism: Helicobacter pylori Rif2 (Prokaryotes > Bacteria > Campylobacterota > Helicobacter)
Genes are placed on KEGG's reference pathway by orthology. The organism may not use every step.
Class: Metabolism > Amino acid metabolism

Cysteine and methionine are sulfur-containing amino acids. Cysteine is synthesized from serine through different pathways in different organism groups. In bacteria and plants, cysteine is converted from serine (via acetylserine) by transfer of hydrogen sulfide. In animals, methionine-derived homocysteine is used as sulfur source and its condensation product with serine (cystathionine) is converted to cysteine. Cysteine is metabolized to pyruvate in multiple routes. Methionine is an essential amino acid, which animals cannot synthesize. In bacteria and plants, methionine is synthesized from aspartate. S-Adenosylmethionine (SAM), synthesized from methionine and ATP, is a methyl group donor in many important transfer reactions including DNA methylation for regulation of gene expression. SAM may also be used to regenerate methionine in the methionine salvage pathway.

Cysteine biosynthesis, serine => cysteine (module M00021, complete in this genome):
Step 1: L-Serine <=> O-Acetyl-L-serine. L-Serine + Acetyl-CoA <=> O-Acetyl-L-serine + CoA (R00586, EC 2.3.1.30). Catalysed by serine O-acetyltransferase: C730_06270.
Step 2: O-Acetyl-L-serine + Hydrogen sulfide => L-Cysteine. O-Acetyl-L-serine + Hydrogen sulfide <=> L-Cysteine + Acetate (R00897, EC 2.5.1.47). Catalysed by cysteine synthase: C730_00525.

Methionine biosynthesis, aspartate => homoserine => methionine (module M00017, partly present):
Step 1: L-Aspartate => 4-Phospho-L-aspartate. ATP + L-Aspartate <=> ADP + 4-Phospho-L-aspartate (R00480, EC 2.7.2.4). Catalysed by aspartate kinase: C730_06355.
Step 2: 4-Phospho-L-aspartate => L-Aspartate 4-semialdehyde. L-Aspartate 4-semialdehyde + Orthophosphate + NADP+ <=> 4-Phospho-L-aspartate + NADPH + H+ (R02291, EC 1.2.1.11). Catalysed by aspartate-semialdehyde dehydrogenase: C730_06160.
Step 3: L-Aspartate 4-semialdehyde <=> L-Homoserine. L-Homoserine + NAD+ <=> L-Aspartate 4-semialdehyde + NADH + H+ (R01773, EC 1.1.1.3). Catalysed by homoserine dehydrogenase: C730_04220. Alternatively: L-Homoserine + NADP+ <=> L-Aspartate 4-semialdehyde + NADPH + H+ (R01775, EC 1.1.1.3). Catalysed by homoserine dehydrogenase: C730_04220.
Step 4: L-Homoserine <=> O-Succinyl-L-homoserine. Reaction R01777. No gene is listed for this step.
Step 5: O-Succinyl-L-homoserine => L-Cystathionine. Reaction R03260. No gene is listed for this step.
Step 6: From the product of step 3: L-Homoserine => O-Phospho-L-homoserine. ATP + L-Homoserine <=> ADP + O-Phospho-L-homoserine (R01771, EC 2.7.1.39). Catalysed by homoserine kinase: C730_05430.
Step 7: O-Phospho-L-homoserine => L-Cystathionine. Reaction R13363. No gene is listed for this step.
Step 8: L-Cystathionine => L-Homocysteine. L-Cystathionine + H2O <=> L-Homocysteine + Ammonia + Pyruvate (R01286, EC 4.4.1.13). Catalysed by cysteine-S-conjugate beta-lyase: C730_00520.
Step 9: L-Homocysteine => L-Methionine. Reaction R00946 or R04405. No gene is listed for this step.

Methionine degradation (module M00035, partly present):
Step 1: L-Methionine => S-Adenosyl-L-methionine. Orthophosphate + Diphosphate + S-Adenosyl-L-methionine <=> ATP + L-Methionine + H2O (R00177, EC 2.5.1.6). Catalysed by S-adenosylmethionine synthetase: C730_00980.
Step 2: S-Adenosyl-L-methionine => S-Adenosyl-L-homocysteine. S-Adenosyl-L-methionine + DNA cytosine <=> S-Adenosyl-L-homocysteine + 5-Methylcytosine in DNA (R04858, EC 2.1.1.37). Catalysed by DNA (cytosine-5)-methyltransferase 1: C730_00235, C730_00255, C730_02485, C730_05785.
Step 3: S-Adenosyl-L-homocysteine => L-Homocysteine. Reaction R00192. No gene is listed for this step.
Step 4: L-Serine + L-Homocysteine => L-Cystathionine. Reaction R01290. No gene is listed for this step.

Further reactions:
- S-Adenosylmethioninamine => 5'-Methylthioadenosine. S-Adenosylmethioninamine + Putrescine <=> 5'-Methylthioadenosine + Spermidine (R01920, EC 2.5.1.16). Catalysed by spermidine synthase: speE (C730_04275).
- 5'-Methylthioadenosine => 5-Methylthio-D-ribose. 5'-Methylthioadenosine + H2O <=> Adenine + 5-Methylthio-D-ribose (R01401, EC 3.2.2.9). Catalysed by adenosylhomocysteine/aminodeoxyfutalosine nucleosidase: C730_00435.
- S-Adenosyl-L-homocysteine => S-Ribosyl-L-homocysteine. S-Adenosyl-L-homocysteine + H2O <=> S-Ribosyl-L-homocysteine + Adenine (R00194, EC 3.2.2.9). Catalysed by adenosylhomocysteine/aminodeoxyfutalosine nucleosidase: C730_00435.
- S-Ribosyl-L-homocysteine => L-Homocysteine. S-Ribosyl-L-homocysteine <=> (S)-4,5-Dihydroxypentane-2,3-dione + L-Homocysteine (R01291, EC 4.4.1.21). Catalysed by S-ribosylhomocysteine lyase: C730_00515.
- 2-Oxobutanoate <=> (S)-2-Aminobutanoate. (S)-2-Aminobutanoate + 2-Oxoglutarate <=> 2-Oxobutanoate + L-Glutamate (R10991, EC 2.6.1.42). Catalysed by branched-chain amino acid aminotransferase: C730_07605.
- L-Cysteine <=> Pyruvate. L-Cysteine + H2O <=> Hydrogen sulfide + Pyruvate + Ammonia (R00782, EC 4.4.1.13). Catalysed by cysteine-S-conjugate beta-lyase: C730_00520.
- 3-Sulfino-L-alanine => 3-Sulfinylpyruvate. 3-Sulfino-L-alanine + 2-Oxoglutarate <=> 3-Sulfinylpyruvate + L-Glutamate (R02619, EC 2.6.1.1). Catalysed by aspartate aminotransferase: C730_03480.
- L-Cysteine <=> Mercaptopyruvate. L-Cysteine + 2-Oxoglutarate <=> Mercaptopyruvate + Glutamate (R00896, EC 2.6.1.1). Catalysed by aspartate aminotransferase: C730_03480.
- L-Cysteate <=> 3-Sulfopyruvate. L-Cysteate + 2-Oxoglutarate <=> 3-Sulfopyruvate + L-Glutamate (R02433, EC 2.6.1.1). Catalysed by aspartate aminotransferase: C730_03480.
- L-Cystine => Thiocysteine. L-Cystine + H2O <=> Pyruvate + Ammonia + Thiocysteine (R02408, EC 4.4.1.13). Catalysed by cysteine-S-conjugate beta-lyase: C730_00520.
- L-Serine => Dehydroalanine. L-Serine <=> Dehydroalanine + H2O (R00590, EC 4.3.1.17). Catalysed by L-serine dehydratase: C730_00650.
- 3-Phosphonooxypyruvate <=> 3-Phospho-D-glycerate. 3-Phospho-D-glycerate + NAD+ <=> 3-Phosphonooxypyruvate + NADH + H+ (R01513, EC 1.1.1.95). Catalysed by D-3-phosphoglycerate dehydrogenase / 2-oxoglutarate reductase: C730_02015.
- O-Phospho-L-serine => L-Cysteine. O-Phospho-L-serine + Hydrogen sulfide <=> L-Cysteine + Orthophosphate (R07274, EC 2.5.1.47). Catalysed by cysteine synthase: C730_00525.

Compounds on the reference map, across all species:
S-Adenosyl-L-methionine; S-Adenosyl-L-homocysteine; Pyruvate; L-Alanine; L-Aspartate; Glutathione; Sulfate; L-Serine; L-Methionine; Sulfite; L-Cysteine; 2-Oxobutanoate; L-Homocysteine; 5'-Methylthioadenosine; 3-Phospho-D-glycerate; L-Homoserine; Hydrogen sulfide; Methanethiol; L-Aspartate 4-semialdehyde; L-Cystine; L-Cysteate; 3-Sulfino-L-alanine; D-Cysteine; Mercaptopyruvate; O-Acetyl-L-serine; O-Phospho-L-serine; O-Acetyl-L-homoserine; O-Phospho-L-homoserine; O-Succinyl-L-homoserine; S-Adenosylmethioninamine; 4-Methylthio-2-oxobutanoic acid; 1-Aminocyclopropane-1-carboxylate; L-Homocystine; Thiocysteine; Dehydroalanine; L-Cystathionine; (S)-2-Aminobutanoate; L-Methionine S-oxide; 4-Phospho-L-aspartate; 5-Methylthio-D-ribose; N-Formylmethionine; 3-Phosphonooxypyruvate; S-Inosyl-L-homocysteine; S-Ribosyl-L-homocysteine; S-Methyl-5-thio-D-ribose 1-phosphate; S-Methyl-5-thio-D-ribulose 1-phosphate; Nicotianamine; Aminoacyl-L-methionine; S-Glutathionyl-L-cysteine; 3-Sulfinylpyruvate; 3-Sulfopyruvate; 3-Mercaptolactate; S-Sulfo-L-cysteine; Ethylene; 3-(Methylthio)propanoate; Sulfur dioxide; 1-Deoxy-D-xylulose 5-phosphate; HSO3-; (S)-3-Sulfolactate; (2R)-3-Sulfolactate; 1,2-Dihydroxy-5-(methylthio)pent-1-en-3-one; 2,3-Diketo-5-methylthiopentyl-1-phosphate; 2-Hydroxy-3-keto-5-methylthiopentenyl-1-phosphate; N-Acyl-L-homoserine lactone; 5'-S-Methyl-5'-thioinosine; gamma-L-Glutamyl-L-2-aminobutyrate; Ophthalmate; S-Methyl-1-thio-D-xylulose 5-phosphate

Modules complete in this genome:
- Cysteine biosynthesis, serine => cysteine (M00021)

Related pathways:
- Glycolysis / Gluconeogenesis; Alanine, aspartate and glutamate metabolism; Glycine, serine and threonine metabolism; Valine, leucine and isoleucine biosynthesis; Taurine and hypotaurine metabolism; Glutathione metabolism; Pyruvate metabolism; Propanoate metabolism; Pantothenate and CoA biosynthesis; Terpenoid backbone biosynthesis; Sulfur metabolism
